Path2Models BMID000000141469: Valine, leucine and isoleucine biosynthesis
Organism: Streptococcus mutans serotype c (strain ATCC 700610 / UA159)
24 reactions and 22 genes.
The model assigns no subsystems; reactions are grouped by the KEGG pathway of their KEGG reaction, so a group may be only a fragment of its pathway. Arrows are two-way because the pipeline did not curate directions.

- H2O + citraconate(2-) <=> D-erythro-3-methylmalate(2-) in the intracellular. R03898 (EC 4.2.1.35), encoded by SMU_1381 or SMU_1382.
- NADH(2-) + CO(2) + 2-oxobutanoate <=> D-erythro-3-methylmalate(2-) + NAD(+) in the intracellular. (2R,3S)-3-methylmalate:NAD+ oxidoreductase (EC 1.1.1.85, 1.1.1.n5), encoded by SMU_1383.
- H(+) + NADH(2-) + (2S)-2-isopropyl-3-oxosuccinate(2-) <=> NAD(+) + (2R,3S)-3-isopropylmalate(2-) in the intracellular. 3-Isopropylmalate:NAD+ oxidoreductase (EC 1.1.1.85), encoded by SMU_1383 or MetaCyc_GC7Z_1305_MONOMER.
- (2R,3S)-3-isopropylmalate(2-) <=> 2-isopropylmaleate(2-) + H2O in the intracellular. 3-Isopropylmalate hydro-lyase (EC 4.2.1.33), encoded by SMU_1381 or SMU_1382 or MetaCyc_GC7Z_1303_MONOMER or MetaCyc_GC7Z_1304_MONOMER.
- (2S)-2-isopropylmalate(2-) <=> 2-isopropylmaleate(2-) + H2O in the intracellular. 2-Isopropylmalate hydro-lyase (EC 4.2.1.33), encoded by SMU_1381 or SMU_1382 or MetaCyc_GC7Z_1303_MONOMER or MetaCyc_GC7Z_1304_MONOMER.
- H(+) + NADH(2-) + NH4(+) + 4-methyl-2-oxopentanoate <=> L-leucine zwitterion + H2O + NAD(+) in the intracellular. L-leucine:NAD+ oxidoreductase (deaminating) (EC 1.4.1.9), encoded by SMU_1203.
- 4-methyl-2-oxopentanoate + L-glutamate <=> L-leucine zwitterion + 2-oxoglutarate in the intracellular. L-Leucine:2-oxoglutarate aminotransferase (EC 2.6.1.42, 2.6.1.6, 2.6.1.67), encoded by SMU_1203 or MetaCyc_GC7Z_1142_MONOMER.
- 3-methyl-2-oxobutanoate + L-glutamate <=> L-valine zwitterion + 2-oxoglutarate in the intracellular. L-Valine:2-oxoglutarate aminotransferase (EC 2.6.1.42, 2.6.1.6), encoded by SMU_1203 or SMU_1826 or MetaCyc_GC7Z_1142_MONOMER.
- 2-oxoglutarate + L-isoleucine zwitterion <=> (S)-3-methyl-2-oxovalerate + L-glutamate in the intracellular. L-Isoleucine:2-oxoglutarate aminotransferase (EC 2.6.1.42, 2.6.1.67), encoded by SMU_1203 or MetaCyc_GC7Z_1142_MONOMER.
- H2O + (S)-3-methyl-2-oxovalerate <=> (2R,3R)-2,3-dihydroxy-3-methylpentanoate in the intracellular. (R)-2,3-Dihydroxy-3-methylpentanoate hydro-lyase (EC 4.2.1.9), encoded by SMU_2128 or MetaCyc_GC7Z_2008_MONOMER.
- H(+) + (R)-3-hydroxy-3-methyl-2-oxopentanoate + NADPH <=> (2R,3R)-2,3-dihydroxy-3-methylpentanoate + NADP(+) in the intracellular. (R)-2,3-Dihydroxy-3-methylpentanoate:NADP+ oxidoreductase (isomerizing) (EC 1.1.1.86), encoded by SMU_233.
- H(+) + 3-hydroxy-3-methyl-2-oxobutanoate + NADPH <=> NADP(+) + 2,3-dihydroxy-3-methylbutanoate in the intracellular. (R)-2,3-Dihydroxy-3-methylbutanoate:NADP+ oxidoreductase (isomerizing) (EC 1.1.1.86), encoded by SMU_233.
- 2,3-dihydroxy-3-methylbutanoate <=> H2O + 3-methyl-2-oxobutanoate in the intracellular. 2,3-Dihydroxy-3-methylbutanoate hydro-lyase (EC 4.2.1.9), encoded by SMU_2128 or MetaCyc_GC7Z_2008_MONOMER.
- H2O + acetyl-CoA(4-) + 3-methyl-2-oxobutanoate <=> H(+) + CoA + (2S)-2-isopropylmalate(2-) in the intracellular. acetyl-CoA:3-methyl-2-oxobutanoate C-acetyltransferase (thioester-hydrolysing, carboxymethyl-forming) (EC 2.3.3.13, 4.1.3.12), encoded by SMU_1384 or MetaCyc_GC7Z_1306_MONOMER.
- 3-methyl-2-oxobutanoate + L-alanine zwitterion <=> L-valine zwitterion + pyruvate in the intracellular. L-Valine:pyruvate aminotransferase (EC 2.6.1.66), encoded by SMU_1826 or SMU_1203.
- H(+) + 2-oxobutanoate + pyruvate <=> (S)-2-hydroxy-2-ethyl-3-oxobutanoate + CO(2) in the intracellular. pyruvate:2-oxobutanoate acetaldehydetransferase (decarboxylating) (EC 2.2.1.6, 4.1.3.18), encoded by SMU_1452 or SMU_231 or SMU_232 or MetaCyc_GC7Z_248_MONOMER or MetaCyc_GC7Z_249_MONOMER or MetaCyc_GC7Z_1366_MONOMER.
- (S)-2-hydroxy-2-ethyl-3-oxobutanoate <=> (R)-3-hydroxy-3-methyl-2-oxopentanoate in the intracellular. (S)-2-Aceto-2-hydroxybutanoate:NADP+ oxidoreductase (isomerizing) (EC 1.1.1.86, 5.4.99.3), encoded by SMU_233.
- H(+) + 2 pyruvate <=> CO(2) + 2-acetyllactate in the intracellular. pyruvate:pyruvate acetaldehydetransferase (decarboxylating) (EC 2.2.1.6, 4.1.3.18), encoded by SMU_1452 or SMU_231 or SMU_232 or MetaCyc_GC7Z_248_MONOMER or MetaCyc_GC7Z_249_MONOMER or MetaCyc_GC7Z_1366_MONOMER.
- 3-hydroxy-3-methyl-2-oxobutanoate <=> 2-acetyllactate in the intracellular. 2-Acetolactate methylmutase (EC 1.1.1.86, 5.4.99.3), encoded by SMU_233.
- H(+) + (2S)-2-isopropyl-3-oxosuccinate(2-) <=> CO(2) + 4-methyl-2-oxopentanoate in the intracellular. R01652 (EC 1.1.1.85), encoded by SMU_1383.
- H(+) + NADH(2-) + NH4(+) + 3-methyl-2-oxobutanoate <=> L-valine zwitterion + H2O + NAD(+) in the intracellular. L-Valine:NAD+ oxidoreductase(deaminating) (EC 1.4.1.23, 1.4.1.9), encoded by SMU_1203 or SMU_1826.
- H2O + L-isoleucine zwitterion + NAD(+) <=> H(+) + NADH(2-) + NH4(+) + (S)-3-methyl-2-oxovalerate in the intracellular. L-Isoleucine:NAD+ oxidoreductase(deaminating) (EC 1.4.1.9), encoded by SMU_1203.
- NH4(+) + 2-oxobutanoate <=> L-threonine zwitterion in the intracellular. L-threonine ammonia-lyase (2-oxobutanoate-forming) (EC 4.3.1.19), encoded by SMU_234 or MetaCyc_GC7Z_251_MONOMER.
- H2O + citraconate(2-) <=> D-citramalate(2-) in the intracellular. (R)-2-Methylmalate hydro-lyase (EC 4.2.1.35), encoded by SMU_1381 or SMU_1382.

Genes: SMU_234, MetaCyc_GC7Z_251_MONOMER, SMU_1203, SMU_1826, MetaCyc_GC7Z_1142_MONOMER, SMU_1381, SMU_1382, SMU_1383, SMU_233, MetaCyc_GC7Z_1303_MONOMER, MetaCyc_GC7Z_1304_MONOMER, MetaCyc_GC7Z_1305_MONOMER, SMU_1384, MetaCyc_GC7Z_1306_MONOMER, SMU_2128, MetaCyc_GC7Z_2008_MONOMER, SMU_1452, SMU_231, SMU_232, MetaCyc_GC7Z_248_MONOMER, MetaCyc_GC7Z_249_MONOMER, MetaCyc_GC7Z_1366_MONOMER